One subsystem of Generated by homology with MetaCyc database (JunGeng/Microbiota-D3), a genome-scale metabolic model of Edwardsiella tarda: 3 reactions and 3 genes.

- nicotinamide + H2O => ammonium + nicotinate in the system. nicotinamidase;nicotinamide amidase (EC 3.5.1.19), encoded by WP_005285099.1.
- ATP + nicotinate + 5-phospho-alpha-D-ribose 1-diphosphate + H2O => ADP + beta-nicotinate D-ribonucleotide + diphosphate + phosphate in the system. nicotinate phosphoribosyltransferase;nicotinate phosphoribosyl transferase (EC 6.3.4.21), encoded by pncB [WP_005284345.1].
- ATP + beta-nicotinate D-ribonucleotide + H+ => nicotinate adenine dinucleotide + diphosphate in the system. nicotinate mononucleotide adenylyltransferase;nicotinate-mononucleotide adenylyltransferase;nicotinamide mononucleotide adenylyltransferase;nicotinate nucleotide adenylyltransferase (EC 2.7.7.18), encoded by nadD [WP_005289129.1].

Genes: pncB, WP_005285099.1, nadD

Subsystem: NAD salvage pathway V (PNC V cycle)